One subsystem of 2702.477 (emmamglass/Gardnerella-Interactions), a genome-scale metabolic model of Gardnerella vaginalis: 4 reactions and 6 genes.
The model file names no subsystems; reactions are grouped by the subsystem or pathway that their identifiers have in BiGG, VMH, KEGG or MetaCyc, so a group may be only a fragment of its pathway.
The model names genes by KEGG entries, such as gvg:HMPREF0421_20399. These are probably homologs, not this organism's own genes.

- TTP + Glucose-1-phosphate <-> PPi + dTDPglucose in the cytosol. Dttp:Alpha-D-Glucose-1-Phosphate Thymidylyltransferase (EC 2.7.7.24), encoded by gvg:HMPREF0421_20399.
- dTDPglucose -> H2O + dTDP-4-oxo-6-deoxy-D-glucose in the cytosol. Dtdp-Glucose 4,6-Dehydratase (EC 4.2.1.46), encoded by gvg:HMPREF0421_20401.
- dTDP-4-oxo-6-deoxy-D-glucose <-> dTDP-4-oxo-L-rhamnose in the cytosol. dTDP-4-dehydro-6-deoxy-D-glucose 3,5-epimerase (EC 5.1.3.13), encoded by mhos:CXR34_13810.
- ATP + D-Glucose <-> ADP + H+ + D-glucose-6-phosphate in the cytosol. Hexokinase (EC 2.7.1.1, 2.7.1.2), encoded by art:Arth_0580 or cth:Cthe_0390 or tto:Thethe_01622.

Genes: mhos:CXR34_13810, gvg:HMPREF0421_20399, art:Arth_0580, cth:Cthe_0390, tto:Thethe_01622, gvg:HMPREF0421_20401

Subsystem: Streptomycin biosynthesis